Alkane metabolism in Yarrowia lipolytica
Subsystem of v4.1.2 (JBiaggi/GECKO), a genome-scale metabolic model of Yarrowia lipolytica. It holds 82 reactions and 13 genes.

reaction | equation | compartment | EC | gene rule | PMID
alkane oxidase (C10) | decane + 40.6087 prot_Q6C4K6 + H+ + NADPH + oxygen => decanol + H2O + NADP(+) | cytoplasm | - | YALI0E25982g | -
long-chain alcohol dehydrogenase (C10) | decanol + 0.127111 prot_Q6C297 + H2O + 2 NAD => decanal + 2 H+ + 2 NADH | cytoplasm | - | YALI0F09603g | -
long-chain alcohol dehydrogenase (C10) (reversible) | decanal + 0.32533 prot_Q6C297 + 2 H+ + 2 NADH => decanol + H2O + 2 NAD | cytoplasm | - | YALI0F09603g | -
long-chain alcohol dehydrogenase (C10) | decanol + 0.00294667 prot_Q6C7T0 + H2O + 2 NAD => decanal + 2 H+ + 2 NADH | cytoplasm | - | YALI0D25630g | -
long-chain alcohol dehydrogenase (C10) (reversible) | decanal + 0.00626569 prot_Q6C7T0 + 2 H+ + 2 NADH => decanol + H2O + 2 NAD | cytoplasm | - | YALI0D25630g | -
long-chain alcohol dehydrogenase (C10) | decanol + H2O + 2 NAD => decanal + 2 H+ + 2 NADH | cytoplasm | - | YALI0E07787g | -
long-chain alcohol dehydrogenase (C10) (reversible) | decanal + 2 H+ + 2 NADH => decanol + H2O + 2 NAD | cytoplasm | - | YALI0E07787g | -
long-chain alcohol dehydrogenase (C10) | decanol + 0.00294087 prot_Q6CGT5 + H2O + 2 NAD => decanal + 2 H+ + 2 NADH | cytoplasm | - | YALI0A16379g | -
long-chain alcohol dehydrogenase (C10) (reversible) | decanal + 0.00625338 prot_Q6CGT5 + 2 H+ + 2 NADH => decanol + H2O + 2 NAD | cytoplasm | - | YALI0A16379g | -
long-chain alcohol dehydrogenase (C10) | decanol + 345.387 prot_Q6C5R5 + H2O + 2 NAD => decanal + 2 H+ + 2 NADH | cytoplasm | - | YALI0E15818g | -
long-chain alcohol dehydrogenase (C10) (reversible) | decanal + 345.387 prot_Q6C5R5 + 2 H+ + 2 NADH => decanol + H2O + 2 NAD | cytoplasm | - | YALI0E15818g | -
long-chain alcohol dehydrogenase (C10) | decanol + 15.3726 prot_Q6CAJ7 + H2O + 2 NAD => decanal + 2 H+ + 2 NADH | cytoplasm | - | YALI0D02167g | -
long-chain alcohol dehydrogenase (C10) (reversible) | decanal + 4.73675 prot_Q6CAJ7 + 2 H+ + 2 NADH => decanol + H2O + 2 NAD | cytoplasm | - | YALI0D02167g | -
long-chain alcohol dehydrogenase (C10) | decanol + 0.00293571 prot_Q6CGX5 + H2O + 2 NAD => decanal + 2 H+ + 2 NADH | cytoplasm | - | YALI0A15147g | -
long-chain alcohol dehydrogenase (C10) (reversible) | decanal + 0.00624241 prot_Q6CGX5 + 2 H+ + 2 NADH => decanol + H2O + 2 NAD | cytoplasm | - | YALI0A15147g | -
long-chain alcohol dehydrogenase (C10) | decanol + 0.00298048 prot_Q6C6P0 + H2O + 2 NAD => decanal + 2 H+ + 2 NADH | cytoplasm | - | YALI0E07766g | -
long-chain alcohol dehydrogenase (C10) (reversible) | decanal + 0.00633759 prot_Q6C6P0 + 2 H+ + 2 NADH => decanol + H2O + 2 NAD | cytoplasm | - | YALI0E07766g | -
long-chain alcohol oxidase (C10) | decanol + 0.312884 prot_Q6CEP8 + oxygen => decanal + hydrogen peroxide | cytoplasm | 1.1.3.20 | YALI0B14014g | -
long-chain aldehyde dehydrogenase (C10) | decanal + 0.127111 prot_Q6C297 + H2O + NAD => decanoate + 2 H+ + NADH | cytoplasm | 1.2.1.48 | YALI0F09603g | -
long-chain aldehyde dehydrogenase (C10) | decanal + 0.00294667 prot_Q6C7T0 + H2O + NAD => decanoate + 2 H+ + NADH | cytoplasm | 1.2.1.48 | YALI0D25630g | -
long-chain aldehyde dehydrogenase (C10) | decanal + H2O + NAD => decanoate + 2 H+ + NADH | cytoplasm | 1.2.1.48 | YALI0E07787g | -
long-chain aldehyde dehydrogenase (C10) | decanal + 0.00294087 prot_Q6CGT5 + H2O + NAD => decanoate + 2 H+ + NADH | cytoplasm | 1.2.1.48 | YALI0A16379g | -
long-chain aldehyde dehydrogenase (C10) | decanal + 345.387 prot_Q6C5R5 + H2O + NAD => decanoate + 2 H+ + NADH | cytoplasm | 1.2.1.48 | YALI0E15818g | -
long-chain aldehyde dehydrogenase (C10) | decanal + 4.73675 prot_Q6CAJ7 + H2O + NAD => decanoate + 2 H+ + NADH | cytoplasm | 1.2.1.48 | YALI0D02167g | -
long-chain aldehyde dehydrogenase (C10) | decanal + 0.00293571 prot_Q6CGX5 + H2O + NAD => decanoate + 2 H+ + NADH | cytoplasm | 1.2.1.48 | YALI0A15147g | -
long-chain aldehyde dehydrogenase (C10) | decanal + 0.00298048 prot_Q6C6P0 + H2O + NAD => decanoate + 2 H+ + NADH | cytoplasm | 1.2.1.48 | YALI0E07766g | -
long-chain aldehyde dehydrogenase (C16) | decanal + 0.127111 prot_Q6C297 + H2O + NAD => decanoate + 2 H+ + NADH | cytoplasm | 1.2.1.48 | YALI0F09603g | -
long-chain aldehyde dehydrogenase (C16) | decanal + 0.00294667 prot_Q6C7T0 + H2O + NAD => decanoate + 2 H+ + NADH | cytoplasm | 1.2.1.48 | YALI0D25630g | -
long-chain aldehyde dehydrogenase (C16) | decanal + H2O + NAD => decanoate + 2 H+ + NADH | cytoplasm | 1.2.1.48 | YALI0E07787g | -
long-chain aldehyde dehydrogenase (C16) | decanal + 0.00294087 prot_Q6CGT5 + H2O + NAD => decanoate + 2 H+ + NADH | cytoplasm | 1.2.1.48 | YALI0A16379g | -
long-chain aldehyde dehydrogenase (C16) | decanal + 345.387 prot_Q6C5R5 + H2O + NAD => decanoate + 2 H+ + NADH | cytoplasm | 1.2.1.48 | YALI0E15818g | -
long-chain aldehyde dehydrogenase (C16) | decanal + 4.73675 prot_Q6CAJ7 + H2O + NAD => decanoate + 2 H+ + NADH | cytoplasm | 1.2.1.48 | YALI0D02167g | -
long-chain aldehyde dehydrogenase (C16) | decanal + 0.00293571 prot_Q6CGX5 + H2O + NAD => decanoate + 2 H+ + NADH | cytoplasm | 1.2.1.48 | YALI0A15147g | -
long-chain aldehyde dehydrogenase (C16) | decanal + 0.00298048 prot_Q6C6P0 + H2O + NAD => decanoate + 2 H+ + NADH | cytoplasm | 1.2.1.48 | YALI0E07766g | -
alkane oxidase (C10) | decane + 2.26732 prot_F2Z6H3 + H+ + NADPH + oxygen => decanol + H2O + NADP(+) | cytoplasm | - | YALI0B13816g | -
alkane oxidase (C12) | dodecane + 146.972 prot_F2Z623 + H+ + NADPH + oxygen => dodecanol + H2O + NADP(+) | cytoplasm | - | YALI0B01848g | -
long-chain alcohol dehydrogenase (C12) | dodecanol + 0.127111 prot_Q6C297 + H2O + 2 NAD => dodecanal + 2 H+ + 2 NADH | cytoplasm | - | YALI0F09603g | -
long-chain alcohol dehydrogenase (C12) (reversible) | dodecanal + 0.32533 prot_Q6C297 + 2 H+ + 2 NADH => dodecanol + H2O + 2 NAD | cytoplasm | - | YALI0F09603g | -
long-chain alcohol dehydrogenase (C12) | dodecanol + 0.00294667 prot_Q6C7T0 + H2O + 2 NAD => dodecanal + 2 H+ + 2 NADH | cytoplasm | - | YALI0D25630g | -
long-chain alcohol dehydrogenase (C12) (reversible) | dodecanal + 0.00626569 prot_Q6C7T0 + 2 H+ + 2 NADH => dodecanol + H2O + 2 NAD | cytoplasm | - | YALI0D25630g | -
long-chain alcohol dehydrogenase (C12) | dodecanol + H2O + 2 NAD => dodecanal + 2 H+ + 2 NADH | cytoplasm | - | YALI0E07787g | -
long-chain alcohol dehydrogenase (C12) (reversible) | dodecanal + 2 H+ + 2 NADH => dodecanol + H2O + 2 NAD | cytoplasm | - | YALI0E07787g | -
long-chain alcohol dehydrogenase (C12) | dodecanol + 0.00294087 prot_Q6CGT5 + H2O + 2 NAD => dodecanal + 2 H+ + 2 NADH | cytoplasm | - | YALI0A16379g | -
long-chain alcohol dehydrogenase (C12) (reversible) | dodecanal + 0.00625338 prot_Q6CGT5 + 2 H+ + 2 NADH => dodecanol + H2O + 2 NAD | cytoplasm | - | YALI0A16379g | -
long-chain alcohol dehydrogenase (C12) | dodecanol + 345.387 prot_Q6C5R5 + H2O + 2 NAD => dodecanal + 2 H+ + 2 NADH | cytoplasm | - | YALI0E15818g | -
long-chain alcohol dehydrogenase (C12) (reversible) | dodecanal + 345.387 prot_Q6C5R5 + 2 H+ + 2 NADH => dodecanol + H2O + 2 NAD | cytoplasm | - | YALI0E15818g | -
long-chain alcohol dehydrogenase (C12) | dodecanol + 15.5341 prot_Q6CAJ7 + H2O + 2 NAD => dodecanal + 2 H+ + 2 NADH | cytoplasm | - | YALI0D02167g | -
long-chain alcohol dehydrogenase (C12) (reversible) | dodecanal + 4.95526 prot_Q6CAJ7 + 2 H+ + 2 NADH => dodecanol + H2O + 2 NAD | cytoplasm | - | YALI0D02167g | -
long-chain alcohol dehydrogenase (C12) | dodecanol + 0.00293571 prot_Q6CGX5 + H2O + 2 NAD => dodecanal + 2 H+ + 2 NADH | cytoplasm | - | YALI0A15147g | -
long-chain alcohol dehydrogenase (C12) (reversible) | dodecanal + 0.00624241 prot_Q6CGX5 + 2 H+ + 2 NADH => dodecanol + H2O + 2 NAD | cytoplasm | - | YALI0A15147g | -
long-chain alcohol dehydrogenase (C12) | dodecanol + 0.00298048 prot_Q6C6P0 + H2O + 2 NAD => dodecanal + 2 H+ + 2 NADH | cytoplasm | - | YALI0E07766g | -
long-chain alcohol dehydrogenase (C12) (reversible) | dodecanal + 0.00633759 prot_Q6C6P0 + 2 H+ + 2 NADH => dodecanol + H2O + 2 NAD | cytoplasm | - | YALI0E07766g | -
long-chain alcohol oxidase (C12) | dodecanol + 0.312884 prot_Q6CEP8 + oxygen => dodecanal + hydrogen peroxide | cytoplasm | 1.1.3.20 | YALI0B14014g | -
long-chain aldehyde dehydrogenase (C12) | dodecanal + 0.127111 prot_Q6C297 + H2O + NAD => decanoate + 2 H+ + NADH | cytoplasm | 1.2.1.48 | YALI0F09603g | -
long-chain aldehyde dehydrogenase (C12) | dodecanal + 0.00294667 prot_Q6C7T0 + H2O + NAD => decanoate + 2 H+ + NADH | cytoplasm | 1.2.1.48 | YALI0D25630g | -
long-chain aldehyde dehydrogenase (C12) | dodecanal + H2O + NAD => decanoate + 2 H+ + NADH | cytoplasm | 1.2.1.48 | YALI0E07787g | -
long-chain aldehyde dehydrogenase (C12) | dodecanal + 0.00294087 prot_Q6CGT5 + H2O + NAD => decanoate + 2 H+ + NADH | cytoplasm | 1.2.1.48 | YALI0A16379g | -
long-chain aldehyde dehydrogenase (C12) | dodecanal + 345.387 prot_Q6C5R5 + H2O + NAD => decanoate + 2 H+ + NADH | cytoplasm | 1.2.1.48 | YALI0E15818g | -
long-chain aldehyde dehydrogenase (C12) | dodecanal + 4.95526 prot_Q6CAJ7 + H2O + NAD => decanoate + 2 H+ + NADH | cytoplasm | 1.2.1.48 | YALI0D02167g | -
long-chain aldehyde dehydrogenase (C12) | dodecanal + 0.00293571 prot_Q6CGX5 + H2O + NAD => decanoate + 2 H+ + NADH | cytoplasm | 1.2.1.48 | YALI0A15147g | -
long-chain aldehyde dehydrogenase (C12) | dodecanal + 0.00298048 prot_Q6C6P0 + H2O + NAD => decanoate + 2 H+ + NADH | cytoplasm | 1.2.1.48 | YALI0E07766g | -
alkane oxidase (C12) | dodecane + 2.25442 prot_F2Z6H3 + H+ + NADPH + oxygen => dodecanol + H2O + NADP(+) | cytoplasm | - | YALI0B13816g | -
alkane oxidase (C16) | hexadecane + 155.979 prot_F2Z623 + H+ + NADPH + oxygen => hexadecanol + H2O + NADP(+) | cytoplasm | - | YALI0B01848g | -
long-chain alcohol dehydrogenase (C16) | hexadecanol + 0.127111 prot_Q6C297 + H2O + 2 NAD => hexadecanal + 2 H+ + 2 NADH | cytoplasm | - | YALI0F09603g | -
long-chain alcohol dehydrogenase (C16) (reversible) | hexadecanal + 0.32533 prot_Q6C297 + 2 H+ + 2 NADH => hexadecanol + H2O + 2 NAD | cytoplasm | - | YALI0F09603g | -
long-chain alcohol dehydrogenase (C16) | hexadecanol + 0.00294667 prot_Q6C7T0 + H2O + 2 NAD => hexadecanal + 2 H+ + 2 NADH | cytoplasm | - | YALI0D25630g | -
long-chain alcohol dehydrogenase (C16) (reversible) | hexadecanal + 0.00626569 prot_Q6C7T0 + 2 H+ + 2 NADH => hexadecanol + H2O + 2 NAD | cytoplasm | - | YALI0D25630g | -
long-chain alcohol dehydrogenase (C16) | hexadecanol + H2O + 2 NAD => hexadecanal + 2 H+ + 2 NADH | cytoplasm | - | YALI0E07787g | -
long-chain alcohol dehydrogenase (C16) (reversible) | hexadecanal + 2 H+ + 2 NADH => hexadecanol + H2O + 2 NAD | cytoplasm | - | YALI0E07787g | -
long-chain alcohol dehydrogenase (C16) | hexadecanol + 0.00294087 prot_Q6CGT5 + H2O + 2 NAD => hexadecanal + 2 H+ + 2 NADH | cytoplasm | - | YALI0A16379g | -
long-chain alcohol dehydrogenase (C16) (reversible) | hexadecanal + 0.00625338 prot_Q6CGT5 + 2 H+ + 2 NADH => hexadecanol + H2O + 2 NAD | cytoplasm | - | YALI0A16379g | -
long-chain alcohol dehydrogenase (C16) | hexadecanol + 345.387 prot_Q6C5R5 + H2O + 2 NAD => hexadecanal + 2 H+ + 2 NADH | cytoplasm | - | YALI0E15818g | -
long-chain alcohol dehydrogenase (C16) (reversible) | hexadecanal + 345.387 prot_Q6C5R5 + 2 H+ + 2 NADH => hexadecanol + H2O + 2 NAD | cytoplasm | - | YALI0E15818g | -
long-chain alcohol dehydrogenase (C16) | hexadecanol + 15.749 prot_Q6CAJ7 + H2O + 2 NAD => hexadecanal + 2 H+ + 2 NADH | cytoplasm | - | YALI0D02167g | -
long-chain alcohol dehydrogenase (C16) (reversible) | hexadecanal + 6.2712 prot_Q6CAJ7 + 2 H+ + 2 NADH => hexadecanol + H2O + 2 NAD | cytoplasm | - | YALI0D02167g | -
long-chain alcohol dehydrogenase (C16) | hexadecanol + 0.00293571 prot_Q6CGX5 + H2O + 2 NAD => hexadecanal + 2 H+ + 2 NADH | cytoplasm | - | YALI0A15147g | -
long-chain alcohol dehydrogenase (C16) (reversible) | hexadecanal + 0.00624241 prot_Q6CGX5 + 2 H+ + 2 NADH => hexadecanol + H2O + 2 NAD | cytoplasm | - | YALI0A15147g | -
long-chain alcohol dehydrogenase (C16) | hexadecanol + 0.00298048 prot_Q6C6P0 + H2O + 2 NAD => hexadecanal + 2 H+ + 2 NADH | cytoplasm | - | YALI0E07766g | -
long-chain alcohol dehydrogenase (C16) (reversible) | hexadecanal + 0.00633759 prot_Q6C6P0 + 2 H+ + 2 NADH => hexadecanol + H2O + 2 NAD | cytoplasm | - | YALI0E07766g | -
long-chain alcohol oxidase (C16) | hexadecanol + 0.312884 prot_Q6CEP8 + oxygen => hexadecanal + hydrogen peroxide | cytoplasm | 1.1.3.20 | YALI0B14014g | -
alkane oxidase (C16) | hexadecane + 2.23758 prot_F2Z6H3 + H+ + NADPH + oxygen => hexadecanol + H2O + NADP(+) | cytoplasm | - | YALI0B13816g | -
alkane oxidase (C16) | hexadecane + 6.85553 prot_F2Z6J3 + H+ + NADPH + oxygen => hexadecanol + H2O + NADP(+) | cytoplasm | - | YALI0F01320g | -

Genes: YALI0E25982g, YALI0B13816g, YALI0F09603g, YALI0D25630g, YALI0E07787g, YALI0A16379g, YALI0E15818g, YALI0D02167g, YALI0A15147g, YALI0E07766g, YALI0B01848g, YALI0F01320g, YALI0B14014g